Sulfur metabolism in an organism or community that the file does not name
Subsystem of HOT1A3_NCBI_EC_numbers_nogap_model_SEED_model (wosnat/HOT1A3-model), a genome-scale metabolic model of an organism or community that the file does not name. It holds 5 reactions and 8 genes.
The model file names no subsystems; reactions are grouped by the subsystem or pathway that their identifiers have in BiGG, VMH, KEGG or MetaCyc, so a group may be only a fragment of its pathway.

1. hydrogen-sulfide:NADP+ oxidoreductase, EC 1.8.1.2, 1.8.2.2
   3 H2O + 3 NADP + H2S <-> 3 NADPH + 3 H+ + Sulfite  (cytosol_0)
   Genes: ACZ81_RS16285 or ACZ81_RS16290

2. thiosulfate:cyanide sulfurtranserase, EC 2.8.1.1
   HCN + H2S2O3 <-> H+ + Sulfite + Thiocyanate  (cytosol_0)
   Genes: ACZ81_RS00320

3. 3 Phospho 5 adenylyl sulfate 3 phosphohydrolase, EC 3.1.3.7
   H2O + 3-phosphoadenylylsulfate -> Phosphate + APS  (cytosol_0)
   Genes: ACZ81_RS19370 or ACZ81_RS06085

4. adenosine 3 5 bisphosphate sulfite oxidized thioredoxin oxidoreductase 3 phosphoadenosine 5 phosphosulfate forming, EC 1.8.4.8
   3-phosphoadenylylsulfate + trdrd -> Adenosine 3-5-bisphosphate + H+ + Sulfite + trdox  (cytosol_0)
   Genes: ACZ81_RS16280

5. sulfide quinone oxidoreductase, EC 1.8.5.-
   H2S + C15602 <-> (Sulfide)n + Reduced quinone  (cytosol_0)
   Genes: ACZ81_RS11255 or ACZ81_RS12560

Genes: ACZ81_RS16285, ACZ81_RS16290, ACZ81_RS00320, ACZ81_RS19370, ACZ81_RS06085, ACZ81_RS16280, ACZ81_RS11255, ACZ81_RS12560